One subsystem of 1196186.3 (emmamglass/PATHGENN), a genome-scale metabolic model of Listeria monocytogenes serotype 1/2a str. 08-7669: 13 reactions and 26 genes.
The model file names no subsystems; reactions are grouped by the subsystem or pathway that their identifiers have in BiGG, VMH, KEGG or MetaCyc, so a group may be only a fragment of its pathway.
Gene identifiers with a prefix, such as myg:ASO20_01050, appear to be sequence matches in KEGG and can belong to other species.

1. Glyoxalase Ii, EC 3.1.2.6
   H2O + (R)-S-Lactoylglutathione <-> GSH + H+ + D-Lactate  (cytosol)
   Genes: myg:ASO20_01050 or haxi:HAALTHF_35130n or asul:DFR86_10350 or hals:D7D81_10885 or lmo:lmo2167 or gsn:YC6258_03385 or phx:KGNDJEFE_00345 or ttk:TST_0095

2. (R)-S-Lactoylglutathione methylglyoxal-lyase (isomerizing), EC 4.4.1.5
   (R)-S-Lactoylglutathione <-> 2-Oxopropanal + GSH  (cytosol)
   Genes: lmn:LM5578_2371 or lmn:LM5578_2070 or pod:PODO_20160 or lmo:lmo0406 or lmon:LMOSLCC2376_1062 or lmf:LMOf2365_1111

3. 'malic' enzyme, EC 1.1.1.38, 1.1.1.39
   L-Malate + NAD <-> NADH + CO2 + Pyruvate  (cytosol)
   Genes: lmo:lmo1915

4. Pyruvate:oxygen 2-oxidoreductase (phosphorylating), EC 1.2.3.3
   O2 + Phosphate + Pyruvate + H+ -> Acetylphosphate + H2O2 + CO2  (cytosol)
   Genes: lmo:lmo0722

5. Acylphosphatase, EC 3.6.1.7
   H2O + Acetylphosphate -> Phosphate + Acetate + H+  (cytosol)
   Genes: lmo:lmo1381

6. ATP:acetate adenylyltransferase, EC 6.2.1.1
   ATP + Acetate -> Acetyl adenylate + PPi  (cytosol)
   Genes: lmn:LM5578_0140 or llm:llmg_0627

7. Acetyl Adenylate:Coa Acetyltransferase, EC 6.2.1.1
   CoA + Acetyl adenylate <-> AMP + Acetyl-CoA + H+  (cytosol)
   Genes: lmn:LM5578_0140 or llm:llmg_0627

8. Acetyl-CoA:propanoate CoA-transferase, EC 2.8.3.1
   Acetyl-CoA + Propionate <-> Acetate + Propionyl-CoA  (cytosol)
   Genes: lmn:LM5578_2375

9. Pyruvate Formate Lyase, EC 2.3.1.54
   CoA + Pyruvate <-> Acetyl-CoA + Formate  (cytosol)
   Genes: lmo:lmo1406 or lmo:lmo1917

10. NTP:pyruvate O2-phosphotransferase, EC 2.7.1.40
   NTP + Pyruvate <-> NDP + Phosphoenolpyruvate + H+  (cytosol)
   Genes: lmo:lmo1570

11. Ppdk, EC 2.7.9.1
   ATP + Phosphate + Pyruvate -> PPi + AMP + Phosphoenolpyruvate + 2 H+  (cytosol)
   Genes: lmn:LM5578_2069

12. L-Lactate Dehydrogenase (Ferricytochrome), EC 1.1.2.3
   2 Cytochrome c3+ + L-Lactate <-> Pyruvate + 2 H+ + 2 Cytochrome c2+  (cytosol)
   Genes: spiu:SPICUR_03650

13. ATP:pyruvate, water phosphotransferase, EC 2.7.9.2
   H2O + ATP + Pyruvate -> Phosphate + AMP + Phosphoenolpyruvate + 3 H+  (cytosol)
   Genes: lmo:lmo0411

Genes: myg:ASO20_01050, haxi:HAALTHF_35130n, asul:DFR86_10350, hals:D7D81_10885, lmo:lmo2167, gsn:YC6258_03385, phx:KGNDJEFE_00345, ttk:TST_0095, lmo:lmo1915, lmo:lmo0722, lmn:LM5578_2371, lmn:LM5578_2070, pod:PODO_20160, lmo:lmo0406, lmon:LMOSLCC2376_1062, lmf:LMOf2365_1111, lmo:lmo1570, lmn:LM5578_2069, lmn:LM5578_0140, llm:llmg_0627, spiu:SPICUR_03650, lmn:LM5578_2375, lmo:lmo1381, lmo:lmo1406, lmo:lmo1917, lmo:lmo0411

Subsystem: Pyruvate metabolism